SRR9220324.asm1 (Gibbons-Lab/2021_microbiome_course_data): genome-scale metabolic model of an organism or community that the file does not name
File SRR9220324.asm1.xml.gz in the GitHub repository Gibbons-Lab/2021_microbiome_course_data.
Description: This model was built with CarveMe version 1.5.1

The model has 2165 reactions, 1393 metabolites and 553 genes. Metabolites by compartment: cytosol 909, extracellular space 254, periplasm 230.
The model file names no subsystems; reactions are grouped by the subsystem or pathway that their identifiers have in BiGG, VMH, KEGG or MetaCyc, so a group may be only a fragment of its pathway.

Subsystems (reactions, genes):
- Exchange and demand reactions: 254, 0
- Transport, Inner Membrane: 198, 108
- Transport: 171, 128
- Alternate Carbon Metabolism: 107, 71
- Cofactor and Prosthetic Group Biosynthesis: 103, 71
- Nucleotide Salvage Pathway: 91, 39
- Glycerophospholipid metabolism: 88, 9
- Transport, Outer Membrane Porin: 84, 1
- PHAs Metabolism: 68, 2
- Transport, extracellular: 46, 25
- Cell Envelope Biosynthesis: 46, 24
- Reactions with no subsystem: 44, 28
- Inorganic Ion Transport and Metabolism: 43, 43
- Amino Acid Metabolism: 42, 25
- Arginine and proline metabolism: 30, 21
- Purine and Pyrimidine Biosynthesis: 28, 31
- Methionine Metabolism: 27, 15
- Glycolysis / Gluconeogenesis: 26, 29
- Transport, Outer Membrane: 22, 0
- Murein Recycling: 22, 9
- Fatty Acid Metabolism: 21, 10
- Tyrosine, Tryptophan, and Phenylalanine Metabolism: 20, 25
- Amino acids and related molecules: 19, 12
- Valine, leucine, and isoleucine metabolism: 18, 15
- Cofactor and Prosthetic Group Metabolism: 18, 17
- Threonine and Lysine Metabolism: 17, 22
- Nucleotide Metabolism: 16, 13
- Pentose phosphate pathway: 14, 13
- Cysteine Metabolism: 13, 12
- Starch and sucrose metabolism: 13, 11
- Histidine metabolism: 13, 12
- Alternate Carbon and Nitrogen source, Amines and Polyamines Metabolism: 13, 2
- Membrane Lipid Metabolism: 12, 4
- Citric Acid Cycle: 12, 14
- ATP-driven transport: 12, 16
- Folate Metabolism: 12, 11
- Butanoate metabolism: 11, 9
- Pyruvate metabolism: 11, 14
- Purine metabolism: 11, 8
- Glycine and Serine Metabolism: 11, 15
- Oxidative Phosphorylation: 11, 15
- Xenobiotic tolerance: 10, 1
- Polyprenyl Metabolism: 8, 3
- Metabolite Repair: 8, 2
- Alternate Carbon, Levulinate Metabolism: 7, 1
- Glycine, serine and threonine metabolism: 7, 6
- Lipid Metabolism: 7, 4
- Carbohydrates and related molecules: 7, 6
- Fatty acid activation: 7, 7
- Mannan Metabolism: 7, 1
- Glutamate metabolism: 7, 13
- Fructose and mannose metabolism: 6, 6
- Pentose and glucuronate interconversions: 6, 3
- Murein Biosynthesis: 6, 4
- Vitamins and Cofactor Biosynthesis: 6, 3
- Transport of unknown mechanism: 6, 0
- Nitrogen metabolism: 6, 4
- Secondary transporters: 6, 3
- Iron uptake and metabolism: 6, 2
- Transport, ABC system: 5, 12
- Carbohydrate Metabolism: 5, 3
- Methylglyoxal Metabolism: 5, 6
- Lysine metabolism: 5, 3
- Thiamine metabolism: 5, 4
- Alanine and Aspartate Metabolism: 5, 11
- Aromatic Compound degradation: 5, 3
- Glyoxylate and dicarboxylate metabolism: 5, 3
- Folate biosynthesis: 5, 3
- Glyoxylate Metabolism: 5, 3
- Valine, leucine and isoleucine degradation: 5, 3
- Aromatic Compounds Degradation, B Ketoadipate pathway: 4, 1
- Energy Production and Conversion: 4, 2
- Redox Metabolism: 4, 5
- PEP-dependent transporter: 4, 3
- Pyrimidine metabolism: 4, 3
- Sterol Biosynthesis: 4, 1
- Fatty acid synthesis: 4, 1
- Xylan Metabolism: 4, 2
- Central Metabolism: 3, 3
- Amino acid metabolism: Valine, Leucine and Isoleucine biosynthesis: 3, 3
- Lysine biosynthesis: 3, 3
- Purine metabolism (De novo): 3, 4
- Transport, solvent extrusion: 3, 2
- Galactose metabolism: 3, 2
- Inositol phosphate metabolism: 3, 2
- Anaplerotic Reactions: 3, 4
- Nucleotides and nucleic acids: 3, 2
- Cell Wall/Membrane/Envelope Metabolism: 3, 2
- Ubiquinone and other terpenoid-quinone biosynthesis: 2, 0
- Benzoate degradation: 2, 1
- Riboflavin metabolism: 2, 3
- Selenoamino acid metabolism: 2, 2
- Stickland Reaction: 2, 2
- Other Amino Acid Metabolism: 2, 3
- One carbon pool by folate: 2, 2
- NAD Metabolism: 2, 2
- Fatty Acid Degradation: 2, 7
- Glucan Metabolism: 2, 2
- Terpenoid backbone biosynthesis: 2, 1
- Sulfur metabolism: 2, 0
- Channel-type facilitator: 2, 1
- Biomass and maintenance functions: 2, 1
- TCA cycle: 2, 3
- Vitamin B6 metabolism: 2, 1
- Inorganic polyphosphates metabolism: 2, 1
- Pantothenate and CoA biosynthesis: 1, 0
- Aminosugars metabolism: 1, 1
- Alternate Carbon, Butanediol Metabolism: 1, 1
- Nucleotides: 1, 1
- Vitamins & Cofactor Biosynthesis: 1, 1
- Coenzymes and prosthetic groups: 1, 1
- Amino acid metabolism: Cysteine and Methionine metabolism: 1, 2
- IMP Biosynthesis: 1, 2
- Glycerolipid metabolism: 1, 3
- Phenylalanine, tyrosine and tryptophan biosynthesis: 1, 2
- Cofactor and Prosthetic Group Biosynthesis, Pantothenate and CoA Biosynthesis: 1, 1
- Alanine, aspartate and glutamate metabolism: 1, 1
- Cell Envelope Biosynthesis, Cellulose Metabolism: 1, 1
- Other function: 1, 1
- Carbon metabolism: 1, 0
- Heavy Metal Tolerance: 1, 1
- Membrane bioenergetics: 1, 1
- Alternate Carbon and Nitrogen source, D Amino acids Metabolism: 1, 0
- Pyrimidine catabolism: 1, 1
- Methionine Salvage: 1, 0
- Cholesterol metabolism: 1, 2
- Lysine degradation: 1, 0
- Vitamin B12 and protoheme metabolism: 1, 0
- Glutathione metabolism: 1, 1
- Sulfite metabolism: 1, 0
- Citrate cycle (TCA cycle): 1, 1
- Lipids: 1, 1
- Fatty acid elongation: 1, 1
- L-alpha-aminoadipic acid (L-AAA) biosynthesis: 1, 0
- Laminarine Metabolism: 1, 2
- Alternate Carbon: 1, 1
- Cysteine and methionine metabolism: 1, 0
- Cofactor biosynthesis: Folate biosynthesis: 1, 1
- Nicotinate and nicotinamide metabolism: 1, 1
- Other: 1, 0
- NO3 transport: 1, 0
- Nitrite metabolism: 1, 1
- ORN transport: 1, 1
- Phenylalanine metabolism: 1, 0
- Aromatic Compounds Degradation, Phenylacetyl CoA Catabolom: 1, 0
- Pyruvate metabolism/TCA Reactions: 1, 1
- Calvin cycle/Pentose phosphate pathway: 1, 1
- Propanoate metabolism: 1, 2
- CoA Biosynthesis: 1, 1
- Translation: 1, 2
- Raffinose Metabolism: 1, 1
- Alternate Carbon source: 1, 1
- Oxidoreduction of electron transfer metabolites: 1, 1
- Phosphate and sulfur: 1, 0
- Thiamin Biosynthesis: 1, 1
- Tryptophan metabolism: 1, 4
- Aminosugar metabolism: 1, 1
- Peptidoglycan Metabolism: 1, 1

Biomass reaction Biomass reaction: 0.000223 10-Formyltetrahydrofolate + 0.513689 L-Alanine + 0.000223 S-Adenosyl-L-methionine + 0.295792 L-Arginine + 0.241055 L-Asparagine + 0.241055 L-Aspartate + 54.1248 ATP + 0.005205 Calcium + 0.005205 Chloride + 0.000576 Coenzyme A + 0.0001 Co2+ + 0.133508 CTP + 0.000709 Copper + 0.09158 L-Cysteine + 0.026166 DATP + 0.027017 DCTP + 0.027017 DGTP + 0.026166 DTTP + 0.000223 Flavin adenine dinucleotide oxidized + 0.006715 Fe2+ + 0.007808 Iron (Fe3+) + 0.26316 L-Glutamine + 0.26316 L-Glutamate + 0.612638 Glycine + 0.215096 GTP + 48.6015 H2O + 0.094738 L-Histidine + 0.290529 L-Isoleucine + 0.195193 Potassium + 0.450531 L-Leucine + 0.343161 L-Lysine + 0.153686 L-Methionine + 0.008675 Magnesium + 0.000223 5,10-Methylenetetrahydrofolate + 0.000691 Manganese + 0.0001 Menaquinol 8 + 0.001831 Nicotinamide adenine dinucleotide + 0.000447 Nicotinamide adenine dinucleotide phosphate + 0.185265 L-Phenylalanine + 0.221055 L-Proline + 0.000223 Pyridoxal 5'-phosphate + 0.000223 Riboflavin C17H20N4O6 + 0.215792 L-Serine + 0.004338 Sulfate + 0.000223 5,6,7,8-Tetrahydrofolate + 0.000223 Thiamine diphosphate + 0.253687 L-Threonine + 0.056843 L-Tryptophan + 0.137896 L-Tyrosine + 0.1 Undecaprenyl-diphospho-N-acetylmuramoyl-(N-acetylglucosamine)-L-ala-D-glu-meso-2,6-diaminopimeloyl-D-ala-D-ala + 0.144104 UTP + 0.423162 L-Valine + 0.000341 Zinc => 53.95 ADP + 53.95 H+ + 53.9457 Phosphate + 0.773903 Diphosphate